De Novo Triacylglycerol Biosynthesis TG(18:0/18:1(9Z)/22:4(7Z,10Z,13Z,16Z)) (SMP0018478, PW019353)

Organism: Homo sapiens
Category: Metabolic

Summary:
A triglyceride (TG, triacylglycerol, TAG, or triacylglyceride) is an ester derived from glycerol and three fatty acids. Triglycerides are the main constituents of body fat in humans and other animals, as well as vegetable fat. They are also present in the blood to enable the bidirectional transference of adipose fat and blood glucose from the liver, and are a major component of human skin oils. (Wikipedia) De novo biosynthesis of triglycerides is also known as the phosphatidic acid pathway, and it is mainly associated with the liver and adipose tissue. All membrane-localized enzymes are coloured dark green in the image. First, dihydroxyacetone phosphate (or glycerone phosphate) from glycolysis is used by the cytosolic enzyme glycerol-3-phosphate dehydrogenase [NAD(+)] to synthesize sn-glycerol 3-phosphate. Second, the mitochondrial outer membrane enzyme glycerol-3-phosphate acyltransferase esterifies an acyl-group to the sn-1 position of sn-glycerol 3-phosphate to form 1-acyl-sn-glycerol 3-phosphate (lysophosphatidic acid or LPA). The next three steps are localized to the endoplasmic reticulum membrane. The enzyme 1-acyl-sn-glycerol-3-phosphate acyltransferase converts LPA into phosphatidic acid (1,2-diacyl-sn-glycerol 3-phosphate) by esterifying an acyl-group to the sn-2 position of the glycerol backbone. Next, magnesium-dependent phosphatidate phosphatase catalyzes the conversion of phosphatidic acid into diacylglycerol. Last, the enzyme diacylglycerol O-acyltransferase synthesizes triacylglycerol from diacylglycerol and a fatty acyl-CoA.

Proteins:
Glycerol-3-phosphate acyltransferase 1, mitochondrial (GPAM, Q9HCL2); Glycerol-3-phosphate dehydrogenase [NAD(+)], cytoplasmic (GPD1, P21695); 1-acyl-sn-glycerol-3-phosphate acyltransferase alpha (AGPAT1, Q99943); Diacylglycerol O-acyltransferase 1 (DGAT1, O75907); Phosphatidate phosphatase LPIN1 (LPIN1, Q14693)

Metabolites:
Adrenoyl-CoA; Coenzyme A; DG(18:0/18:1(9Z)/0:0); Dihydroxyacetone phosphate; Glycerol 3-phosphate; Hydrogen Ion; LPA(18:0/0:0); NAD; NADH; Oleoyl-CoA; PA(18:0/18:1(9Z)); Phosphate; Stearoyl-CoA; TG(18:0/18:1(9Z)/22:4(7Z,10Z,13Z,16Z)); Water

Reactions and transport:
1. NADH + Dihydroxyacetone phosphate + Hydrogen Ion => NAD + Glycerol 3-phosphate; enzyme: Glycerol-3-phosphate dehydrogenase [NAD(+)], cytoplasmic (GPD1)
2. Stearoyl-CoA + Glycerol 3-phosphate => Coenzyme A + LPA(18:0/0:0); enzyme: Glycerol-3-phosphate acyltransferase 1, mitochondrial (GPAM)
3. LPA(18:0/0:0) + Oleoyl-CoA => Coenzyme A + PA(18:0/18:1(9Z)); enzyme: 1-acyl-sn-glycerol-3-phosphate acyltransferase alpha (AGPAT1)
4. Water + PA(18:0/18:1(9Z)) => DG(18:0/18:1(9Z)/0:0) + Phosphate; enzyme: Phosphatidate phosphatase LPIN1 (LPIN1)
5. DG(18:0/18:1(9Z)/0:0) + Adrenoyl-CoA => Coenzyme A + TG(18:0/18:1(9Z)/22:4(7Z,10Z,13Z,16Z)); enzyme: Diacylglycerol O-acyltransferase 1 (DGAT1)

Linked pathways:
Glycolysis via Dihydroxyacetone phosphate

References:
PMID 18238778, PMID 21873652, PMID 16214399, PMID 8944226, PMID 24549054, PMID 7772607, PMID 14702039, PMID 17974005